Pentose and glucuronate interconversions in Lentilactobacillus parabuchneri
Subsystem of KBase model GCF_001922025.1, a genome-scale metabolic model of Lentilactobacillus parabuchneri. It holds 11 reactions and 15 genes.
The model file names no subsystems; reactions are grouped by the subsystem or pathway that their identifiers have in BiGG, VMH, KEGG or MetaCyc, so a group may be only a fragment of its pathway.

reaction | equation | compartment | EC | gene rule | PMID
rxn01199_c0: ATP:D-xylulose 5-phosphotransferase | ATP + D-Lyxulose <-> ADP + H+ + D-Xylulose5-phosphate | cytosol | 2.7.1.17 | FAM21731_RS02830 | -
rxn04082_c0: L-ribulose-5-phosphate 4-epimerase | L-ribulose-5-phosphate <-> D-Xylulose5-phosphate | cytosol | 5.1.3.4 | FAM21731_RS02580 | -
rxn01114_c0: ATP:D-ribulose 5-phosphotransferase | ATP + D-Ribulose <-> ADP + H+ + D-Ribulose5-phosphate | cytosol | 2.7.1.16, 2.7.1.47 | FAM21731_RS02585 | -
rxn00213_c0: UTP:alpha-D-glucose-1-phosphate uridylyltransferase | UTP + Glucose-1-phosphate <-> PPi + UDP-glucose | cytosol | 2.7.7.9 | FAM21731_RS09830 | -
rxn01457_c0: D-Galacturonate aldose-ketose-isomerase | D-Galacturonate <-> D-Tagaturonate | cytosol | 5.3.1.12 | FAM21731_RS06255 and FAM21731_RS04705 | -
rxn01775_c0: D-Mannonate:NAD+ 5-oxidoreductase | NAD + D-Mannonate <-> NADH + H+ + D-Fructuronate | cytosol | 1.1.1.57 | FAM21731_RS06250 | -
rxn01080_c0: D-glucuronate aldose-ketose-isomerase | Glucuronate <-> D-Fructuronate | cytosol | 5.3.1.12 | FAM21731_RS06255 and FAM21731_RS04705 | -
rxn01291_c0: L-Arabitol:NADP+ 1-oxidoreductase | NADP + L-Lyxitol <-> NADPH + H+ + L-Arabinose | cytosol | 1.1.1.21 | FAM21731_RS06005 and FAM21731_RS06305 and FAM21731_RS02800 and FAM21731_RS02620 and FAM21731_RS02140 | -
rxn01292_c0: L-Arabinose aldose-ketose-isomerase | L-Arabinose <-> L-Ribulose | cytosol | 5.3.1.4 | FAM21731_RS06295 | -
rxn01763_c0: ATP:L-ribulose 5-phosphotransferase | ATP + L-Ribulose <-> ADP + H+ + L-ribulose-5-phosphate | cytosol | 2.7.1.16 | FAM21731_RS02585 | -
rxn03885_c0: D-mannonate hydro-lyase | D-Mannonate -> H2O + 2-keto-3-deoxygluconate | cytosol | 4.2.1.8 | FAM21731_RS01605 and FAM21731_RS01445 | -